One subsystem of AGORA2 Streptococcus mutans UA159, a genome-scale metabolic model of Streptococcus mutans UA159, version 2.01: 8 reactions and 8 genes.

1. 2-(Acetamidomethylene)succinate amidohydrolase (deaminating,decarboxylating)
   2-(Acetamidomethylene)succinate + 2 H2O + H+ -> Acetate + CO2 + Ammonium + Succinic semialdehyde  (cytosol)
   Genes: NP_720773.1
   MetaNetX MNXR93730

2. Erythrose 4-phosphate dehydrogenase, EC 1.2.1.72
   D-Erythrose 4-phosphate + H2O + NAD+ <-> 4-Phospho-D-erythronate + 2 H+ + NADH  (cytosol)
   Genes: SMU_360
   MetaNetX MNXR1822

3. Pyridoxine biosynthesis glutamine amidotransferase, EC 2.4.2.-
   Glyceraldehyde 3-phosphate + L-glutamine + D-ribulose 5-phosphate(2-) -> L-glutamate + 3 H2O + H+ + phosphate + Pyridoxal 5-phosphate  (cytosol)
   MetaNetX MNXR79873

4. O-Phospho-4-hydroxy-L-threonine:2-oxoglutarate aminotransferase, EC 2.6.1.52
   L-glutamate + 2-Oxo-3-hydroxy-4-phosphobutanoate <-> 2-Oxoglutarate + O-Phospho-4-hydroxy-L-threonine  (cytosol)
   Genes: SMU_1656
   MetaNetX MNXR32039

5. 4-Hydroxy-L-threonine synthase, EC 4.2.3.1
   H2O + O-Phospho-4-hydroxy-L-threonine -> 4-Hydroxy-L-threonine + phosphate  (cytosol)
   Genes: SMU_70 or NP_720550.1
   MetaNetX MNXR239

6. Pyridoxamine Kinase, EC 2.7.1.35
   ATP + Pyridoxamine -> ADP + H+ + Pyridoxamine 5-phosphate  (cytosol)
   Genes: SMU_954 or (NP_721363.1 or SMU_966)
   Rhea 25107; KEGG R02493; MetaNetX MNXR103357

7. Pyridoxal Kinase, EC 2.7.1.35
   ATP + Pyridoxal -> ADP + H+ + Pyridoxal 5-phosphate  (cytosol)
   Genes: SMU_954 or (NP_721363.1 or SMU_966)
   Rhea 10227; KEGG R00174; MetaNetX MNXR103361

8. Pyridoxine Kinase, EC 2.7.1.35
   ATP + Pyridoxine -> ADP + H+ + Pyridoxine 5-phosphate  (cytosol)
   Genes: SMU_954 or (SMU_966 or NP_721363.1)
   Rhea 25111; KEGG R01909; MetaNetX MNXR103362

Genes: NP_720773.1, SMU_70, NP_720550.1, SMU_360, SMU_1656, SMU_954, NP_721363.1, SMU_966

Subsystem: Vitamin B6 metabolism